One subsystem of AGORA2 Escherichia coli 96 0932, a genome-scale metabolic model of Escherichia coli 96 0932, version 2.01: 6 reactions and 10 genes.

reaction | equation | compartment | EC | gene rule | PMID
GTP:alpha-D-glucose-1-phosphate guanylyltransferase | D-Glucose 1-phosphate + GTP + proton => GDP-glucose + Diphosphate | cytosol | - | EC960932_RS10850 or WP_000011613.1 | -
CDP-3,6-dideoxy-D-glucose 2-epimerase | CDP-3,6-dideoxy-D-glucose <=> CDP-3,6-dideoxy-D-mannose | cytosol | - | EC960932_RS02555 | -
ADP:glucose-1-phosphate adenylyltransferase | ADP + D-Glucose 1-phosphate + proton <=> ADP alpha-D-glucoside(2-) + hydrogenphosphate | cytosol | - | WP_001090366.1 | -
Glucose-1-Phosphate Thymidylyltransferase | dTTP + D-Glucose 1-phosphate + proton => dTDP-glucose(2-) + Diphosphate | cytosol | 2.7.7.24 | WP_000676061.1 or EC960932_RS02540 | -
DTDPglucose 4, 6-Dehydratase | dTDP-glucose(2-) => dTDP-4-dehydro-6-deoxy-alpha-D-glucose(2-) + Water | cytosol | 4.2.1.46 | WP_001226597.1 or EC960932_RS02545 | -
ATP:D-ribose-5-phosphate 1-phosphotransferase | ATP + alpha-D-Ribose 5-phosphate <=> ADP + proton + D-Ribose 1,5-bisphosphate | cytosol | - | WP_000068079.1 or EC960932_RS16170 | -

Genes: EC960932_RS10850, WP_000011613.1, EC960932_RS02555, WP_001090366.1, WP_000676061.1, EC960932_RS02540, WP_000068079.1, EC960932_RS16170, WP_001226597.1, EC960932_RS02545

Subsystem: Nucleotide sugar metabolism